Biosynthesis of amino acids - Streptobacillus moniliformis
KEGG pathway smf01230
Organism: Streptobacillus moniliformis (Prokaryotes > Bacteria > Fusobacteriota > Streptobacillus)
The steps and any description are KEGG's general ones. This genome's genes are matched to them by orthology.
Only part of this genome's gene assignments is listed here.
Class: Pathway map

Glycolysis, core module involving three-carbon compounds (module M00002, complete in this genome):
Step 1: Glycerone phosphate <=> D-Glyceraldehyde 3-phosphate. D-Glyceraldehyde 3-phosphate <=> Glycerone phosphate (R01015, EC 5.3.1.1). Catalysed by triosephosphate isomerase (TIM): Smon_0794.
Step 2: D-Glyceraldehyde 3-phosphate <=> 3-Phospho-D-glyceroyl phosphate. D-Glyceraldehyde 3-phosphate + Orthophosphate + NAD+ <=> 3-Phospho-D-glyceroyl phosphate + NADH + H+ (R01061, EC 1.2.1.12). Catalysed by glyceraldehyde 3-phosphate dehydrogenase (phosphorylating): Smon_0018.
Step 3: 3-Phospho-D-glyceroyl phosphate <=> 3-Phospho-D-glycerate. ATP + 3-Phospho-D-glycerate <=> ADP + 3-Phospho-D-glyceroyl phosphate (R01512, EC 2.7.2.3). Catalysed by phosphoglycerate kinase: Smon_0135.
Step 4: 3-Phospho-D-glycerate <=> 2-Phospho-D-glycerate. 2-Phospho-D-glycerate <=> 3-Phospho-D-glycerate (R01518, EC 5.4.2.11). Catalysed by 2,3-bisphosphoglycerate-dependent phosphoglycerate mutase: Smon_1059.
Step 5: 2-Phospho-D-glycerate <=> Phosphoenolpyruvate. 2-Phospho-D-glycerate <=> Phosphoenolpyruvate + H2O (R00658, EC 4.2.1.11). Catalysed by enolase 1/2/3: Smon_0967.
Step 6: Phosphoenolpyruvate => Pyruvate. ATP + Pyruvate <=> ADP + Phosphoenolpyruvate (R00200, EC 2.7.1.40). Catalysed by pyruvate kinase: Smon_0413.

Lysine biosynthesis, acetyl-DAP pathway, aspartate => lysine (module M00525, partly present):
Step 1: L-Aspartate => 4-Phospho-L-aspartate. ATP + L-Aspartate <=> ADP + 4-Phospho-L-aspartate (R00480, EC 2.7.2.4). Catalysed by aspartate kinase: Smon_1002.
Step 2: 4-Phospho-L-aspartate => L-Aspartate 4-semialdehyde. L-Aspartate 4-semialdehyde + Orthophosphate + NADP+ <=> 4-Phospho-L-aspartate + NADPH + H+ (R02291, EC 1.2.1.11). Catalysed by aspartate-semialdehyde dehydrogenase: Smon_0997.
Step 3: L-Aspartate 4-semialdehyde => (2S,4S)-4-Hydroxy-2,3,4,5-tetrahydrodipicolinate. L-Aspartate 4-semialdehyde + Pyruvate <=> (2S,4S)-4-Hydroxy-2,3,4,5-tetrahydrodipicolinate + H2O (R10147, EC 4.3.3.7). Catalysed by 4-hydroxy-tetrahydrodipicolinate synthase: Smon_0999.
Step 4: (2S,4S)-4-Hydroxy-2,3,4,5-tetrahydrodipicolinate => 2,3,4,5-Tetrahydrodipicolinate. 2,3,4,5-Tetrahydrodipicolinate + NAD+ + H2O <=> (2S,4S)-4-Hydroxy-2,3,4,5-tetrahydrodipicolinate + NADH + H+ (R04198, EC 1.17.1.8). Catalysed by 4-hydroxy-tetrahydrodipicolinate reductase: Smon_1005. Alternatively: 2,3,4,5-Tetrahydrodipicolinate + NADP+ + H2O <=> (2S,4S)-4-Hydroxy-2,3,4,5-tetrahydrodipicolinate + NADPH + H+ (R04199, EC 1.17.1.8). Catalysed by 4-hydroxy-tetrahydrodipicolinate reductase: Smon_1005.
Step 5: 2,3,4,5-Tetrahydrodipicolinate => N-Acetyl-L-2-amino-6-oxopimelate. 2,3,4,5-Tetrahydrodipicolinate + Acetyl-CoA + H2O <=> N-Acetyl-L-2-amino-6-oxopimelate + CoA (R04364, EC 2.3.1.89). Catalysed by tetrahydrodipicolinate N-acetyltransferase: Smon_1022.
Step 6: N-Acetyl-L-2-amino-6-oxopimelate => N6-Acetyl-LL-2,6-diaminoheptanedioate. N6-Acetyl-LL-2,6-diaminoheptanedioate + 2-Oxoglutarate <=> N-Acetyl-L-2-amino-6-oxopimelate + L-Glutamate (R04467, EC 2.6.1.-). Catalysed by aminotransferase: Smon_0642.
Step 7: N6-Acetyl-LL-2,6-diaminoheptanedioate => LL-2,6-Diaminoheptanedioate. Reaction R02733.
Step 8: LL-2,6-Diaminoheptanedioate <=> meso-2,6-Diaminoheptanedioate (R02735, EC 5.1.1.7). Catalysed by diaminopimelate epimerase: Smon_0998.
Step 9: meso-2,6-Diaminoheptanedioate => L-Lysine. Reaction R00451.

Pentose phosphate pathway, non-oxidative phase, fructose-6P => ribose-5P (module M00007, partly present):
Step 1: D-Fructose 6-phosphate + D-Glyceraldehyde 3-phosphate <=> D-Erythrose 4-phosphate + D-Xylulose 5-phosphate (R01067, EC 2.2.1.1). Catalysed by transketolase: Smon_1146, Smon_1147, Smon_1381, Smon_1382.
Step 2: D-Erythrose 4-phosphate + D-Fructose 6-phosphate <=> Sedoheptulose 7-phosphate + D-Glyceraldehyde 3-phosphate. Reaction R08575.
Step 3: Sedoheptulose 7-phosphate + D-Glyceraldehyde 3-phosphate <=> D-Ribose 5-phosphate + D-Xylulose 5-phosphate (R01641, EC 2.2.1.1). Catalysed by transketolase: Smon_1146, Smon_1147, Smon_1381, Smon_1382.
Step 4: D-Xylulose 5-phosphate <=> D-Ribulose 5-phosphate. D-Ribulose 5-phosphate <=> D-Xylulose 5-phosphate (R01529, EC 5.1.3.1). Catalysed by ribulose-phosphate 3-epimerase: Smon_1205.
Step 5: D-Ribulose 5-phosphate <=> D-Ribose 5-phosphate. D-Ribose 5-phosphate <=> D-Ribulose 5-phosphate (R01056, EC 5.3.1.6). Catalysed by ribose 5-phosphate isomerase B: Smon_0559.

Formaldehyde assimilation, ribulose monophosphate pathway (module M00345, partly present):
Step 1: D-Ribulose 5-phosphate + Formaldehyde <=> D-arabino-Hex-3-ulose 6-phosphate. Reaction R05338.
Step 2: D-arabino-Hex-3-ulose 6-phosphate <=> D-Fructose 6-phosphate. Reaction R05339.
Step 3: D-Fructose 6-phosphate <=> D-Fructose 1,6-bisphosphate. ATP + D-Fructose 6-phosphate <=> ADP + D-Fructose 1,6-bisphosphate (R00756, EC 2.7.1.11). Catalysed by 6-phosphofructokinase 1: Smon_0412.
Step 4: D-Fructose 1,6-bisphosphate <=> D-Glyceraldehyde 3-phosphate. D-Fructose 1,6-bisphosphate <=> Glycerone phosphate + D-Glyceraldehyde 3-phosphate (R01068, EC 4.1.2.13). Catalysed by fructose-bisphosphate aldolase, class II: Smon_0035.

Further reactions:
* L-Cystathionine => L-Homocysteine. L-Cystathionine + H2O <=> L-Homocysteine + Ammonia + Pyruvate (R01286, EC 4.4.1.13). Catalysed by cysteine-S-conjugate beta-lyase: Smon_1347.
* L-Threonine => 2-Oxobutanoate. L-Threonine <=> 2-Oxobutanoate + Ammonia (R00996, EC 4.3.1.19). Catalysed by threonine dehydratase: Smon_1331.
* L-Methionine => S-Adenosyl-L-methionine. Orthophosphate + Diphosphate + S-Adenosyl-L-methionine <=> ATP + L-Methionine + H2O (R00177, EC 2.5.1.6). Catalysed by S-adenosylmethionine synthetase: Smon_0415.
* S-Adenosyl-L-homocysteine => S-Ribosyl-L-homocysteine. S-Adenosyl-L-homocysteine + H2O <=> S-Ribosyl-L-homocysteine + Adenine (R00194, EC 3.2.2.9). Catalysed by adenosylhomocysteine nucleosidase: Smon_0828.
* Carbamoyl phosphate + L-Ornithine => L-Citrulline. Carbamoyl phosphate + L-Ornithine <=> Orthophosphate + L-Citrulline (R01398, EC 2.1.3.3). Catalysed by ornithine carbamoyltransferase: Smon_0182.
* Phenylpyruvate => L-Phenylalanine. L-Phenylalanine + 2-Oxoglutarate <=> Phenylpyruvate + L-Glutamate (R00694, EC 2.6.1.1). Catalysed by aspartate aminotransferase: Smon_0549.
* 3-(4-Hydroxyphenyl)pyruvate => L-Tyrosine. L-Tyrosine + 2-Oxoglutarate <=> 3-(4-Hydroxyphenyl)pyruvate + L-Glutamate (R00734, EC 2.6.1.1). Catalysed by aspartate aminotransferase: Smon_0549.
* D-Ribose 5-phosphate => 5-Phospho-alpha-D-ribose 1-diphosphate. ATP + D-Ribose 5-phosphate <=> AMP + 5-Phospho-alpha-D-ribose 1-diphosphate (R01049, EC 2.7.6.1). Catalysed by ribose-phosphate pyrophosphokinase: Smon_1439.
* L-Aspartate <=> Oxaloacetate. L-Aspartate + 2-Oxoglutarate <=> Oxaloacetate + L-Glutamate (R00355, EC 2.6.1.1). Catalysed by aspartate aminotransferase: Smon_0549.
* L-Aspartate => L-Asparagine. ATP + L-Aspartate + Ammonia <=> AMP + Diphosphate + L-Asparagine (R00483, EC 6.3.1.1). Catalysed by aspartate--ammonia ligase: Smon_0946.
* L-Glutamate => L-Glutamine. ATP + L-Glutamate + Ammonia <=> ADP + Orthophosphate + L-Glutamine (R00253, EC 6.3.1.2). Catalysed by glutamine synthetase: Smon_0752.
* L-Serine => Pyruvate. L-Serine <=> Pyruvate + Ammonia (R00220, EC 4.3.1.19). Catalysed by threonine dehydratase: Smon_1331.

Modules complete in this genome:
* Glycolysis, core module involving three-carbon compounds (M00002)
* PRPP biosynthesis, ribose-5P => PRPP (M00005)
